anthranilate degradation II (aerobic) in Phycisphaera mikurensis
Subsystem of Phycisphaera-mikurensis (paromita98/RECONSTRUCTION-OF-GENOME-SCALE-METABOLIC-MODEL), a genome-scale metabolic model of Phycisphaera mikurensis. It holds 4 reactions.

- ATP + CoA + Anthranilate => AMP + PPi + Anthranilyl-CoA in the cytosol. Anthranilate:CoA ligase (AMP-forming) (EC 6.2.1.32), no gene assigned.
- 2 H+ + O2 + 2 NADH + Anthranilyl-CoA => H2O + 2 NAD + 2-Amino-5-oxo-cyclohex-1-enecarboxy-CoA in the cytosol. anthranilyl-CoA,NADH:oxygen oxidoreductase (de-aromatizing) (EC 1.14.13.40), no gene assigned.
- 2 H+ + O2 + 2 NADPH + Anthranilyl-CoA => H2O + 2 NADP + 2-Amino-5-oxo-cyclohex-1-enecarboxy-CoA in the cytosol. anthranilyl-CoA,NADH:oxygen oxidoreductase (de-aromatizing) (EC 1.14.13.40), no gene assigned.
- ATP + CoA + N-Methylanthranilate => AMP + PPi + N-Methylanthraniloyl-CoA in the cytosol. N-Methylanthranilate:CoA ligase (AMP-forming) (EC 6.2.1.32), no gene assigned.